Cecum.out.p_ctg.gfa.seq.fa.len.circular.fa.152 (ParkinsonLab/ChickenGIT_modeling): 2,5-xylenol and 3,5-xylenol degradation
Organism: an organism or community that the file does not name
10 reactions and 2 genes.

- H2O + NADP + p-Hydroxybenzaldehyde ⇌ 2 H+ + NADPH + 4-Hydroxybenzoate in the cytosol. 4-Hydroxybenzaldehyde:NADP+ oxidoreductase (EC 1.2.1.7), encoded by Cecum_out_p_ctg_gfa_seq_fa_len_circular__356682_357965.
- H2O + NADP + Benzaldehyde ⇌ 2 H+ + NADPH + Benzoate in the cytosol. benzaldehyde:NADP+ oxidoreductase (EC 1.2.1.7), encoded by Cecum_out_p_ctg_gfa_seq_fa_len_circular__356682_357965.
- NAD + 2-phenylethanol ⇌ H+ + NADH + alpha-Tolualdehyde in the cytosol. Phenylethylalcohol:NAD+ oxidoreductase (EC 1.1.1.1), encoded by Cecum_out_p_ctg_gfa_seq_fa_len_circular__583896_581326.
- NAD + Tyrosol ⇌ H+ + NADH + 4-Hydroxyphenylacetaldehyde in the cytosol. 4-Hydroxyphenylethanol:NAD+ oxidoreductase (EC 1.1.1.1), encoded by Cecum_out_p_ctg_gfa_seq_fa_len_circular__583896_581326.
- H2O + NADP + p-Tolualdehyde ⇌ 2 H+ + NADPH + Toluate in the cytosol. p-Methylbenzaldehyde:NADP+ oxidoreductase (EC 1.2.1.7), encoded by Cecum_out_p_ctg_gfa_seq_fa_len_circular__356682_357965.
- H2O + NAD + p-Tolualdehyde ⇌ 2 H+ + NADH + Toluate in the cytosol. Benzaldehyde dehydrogenase (EC 1.2.1.7), encoded by Cecum_out_p_ctg_gfa_seq_fa_len_circular__356682_357965.
- H2O + NADP + o-Tolualdehyde ⇌ 2 H+ + NADPH + o-Toluate in the cytosol. rxn03934 (EC 1.2.1.7), encoded by Cecum_out_p_ctg_gfa_seq_fa_len_circular__356682_357965.
- H2O + NADP + m-Tolualdehyde ⇌ 2 H+ + NADPH + m-toluate in the cytosol. rxn03935 (EC 1.2.1.7), encoded by Cecum_out_p_ctg_gfa_seq_fa_len_circular__356682_357965.
- H2O + NAD + m-Tolualdehyde ⇌ 2 H+ + NADH + m-toluate in the cytosol. Benzaldehyde dehydrogenase (EC 1.2.1.7), encoded by Cecum_out_p_ctg_gfa_seq_fa_len_circular__356682_357965.
- H2O + NADP + 3-Hydroxybenzaldehyde ⇌ 2 H+ + NADPH + 3-Hydroxybenzoate in the cytosol. 3-hydroxybenzaldehyde:NADP+ oxidoreductase (EC 1.2.1.7), encoded by Cecum_out_p_ctg_gfa_seq_fa_len_circular__356682_357965.